Phenylalanine metabolism in Ignavigranum ruoffiae
Subsystem of 89093.5 (emmamglass/ProbioticsAndWomensHealth), a genome-scale metabolic model of Ignavigranum ruoffiae. It holds 23 reactions and 22 genes.
The model file names no subsystems; reactions are grouped by the subsystem or pathway that their identifiers have in BiGG, VMH, KEGG or MetaCyc, so a group may be only a fragment of its pathway.
The model names genes by KEGG entries, such as src:M271_00330. These are probably homologs, not this organism's own genes.

- Acetaldehyde + Pyruvate <=> 4-Hydroxy-2-oxovalerate in the cytosol. 4-Hydroxy-2-Oxopentanoate Pyruvate-Lyase (Acetaldehyde-Forming) (EC 4.1.3.39), encoded by src:M271_00330.
- Oxopent-4-enoate + H2O <=> 4-Hydroxy-2-oxovalerate in the cytosol. 2-oxopent-4-enoate hydratase (EC 4.2.1.80), no gene assigned.
- L-Glutamate + Phenylpyruvate <=> 2-Oxoglutarate + L-Phenylalanine in the cytosol. Phenylalanine Transaminase (EC 2.6.1.1, 2.6.1.5, 2.6.1.57), encoded by mdv:C5Q96_00430.
- O2 + L-Phenylalanine => 2-Phenylacetamide + H2O + CO2 in the cytosol. L-Phenylalanine:oxygen 2-oxidoreductase (decarboxylating) (EC 1.11.1.21, 1.11.1.7, 1.13.12.9), no gene assigned.
- 2-Phenylacetamide + H2O + H+ <=> PACT + NH3 in the cytosol. 2-phenylacetamide amidohydrolase (EC 3.5.1.4), encoded by lagg:B0E33_10030 or vei:Veis_0353 or jeh:EJN90_00240.
- ATP + CoA + PACT => PPi + AMP + 2 H+ + Phenylacetyl-CoA in the cytosol. Phenylacetate-Coa Ligase (EC 6.2.1.30), encoded by dba:Dbac_1405 or dalk:DSCA_28400.
- Phenylacetyl-CoA + H2O => 2-phenylacetate + CoA + H+ in the cytosol. R09840 (EC 3.1.2.-), encoded by cso:CLS_14140.
- NADPH + O2 + H+ + Phenylacetyl-CoA => H2O + NADP + 2-(1,2-Epoxy-1,2-dihydrophenyl)acetyl-CoA in the cytosol. Phenylacetyl-Coa:Oxygen Oxidoreductase (1,2-Epoxidizing) (EC 1.14.13.149), encoded by pof:GS400_12190.
- L-Phenylalanine => (E)-Cinnamate + NH3 in the cytosol. L-Phenylalanine Ammonia-Lyase (Trans-Cinnamate-Forming) (EC 4.3.1.24, 4.3.1.25, 4.3.1.5), no gene assigned.
- (E)-Cinnamate + NADH + O2 + H+ => cis-3-(3-Carboxyethenyl)-3,5-cyclohexadiene-1,2-diol + NAD in the cytosol. trans-Cinnamate,NADH:oxygen oxidoreductase (2,3-hydroxylating) (EC 1.14.12.19), encoded by mse:Msed_0487 or sto:STK_00920.
- NAD + cis-3-(3-Carboxyethenyl)-3,5-cyclohexadiene-1,2-diol => 2,3-dihydroxicinnamic acid + NADH + H+ in the cytosol. (2E)-3-(Cis-5,6-Dihydroxycyclohexa-1,3-Dien-1-Yl)Prop-2-Enoate:Nad+ Oxidoreductase (EC 1.3.1.87), no gene assigned.
- 2,3-dihydroxicinnamic acid + O2 => 2-Hydroxy-6-ketononatrienedioate + H+ in the cytosol. 2,3-dihydroxycinnamate 1,2-dioxygenase (EC 1.13.11.16), no gene assigned.
- 2-Hydroxy-6-ketononatrienedioate + H2O => Oxopent-4-enoate + H+ + Fumarate in the cytosol. 2-hydroxy-6-ketononotrienedioate hydrolase (EC 3.7.1.-, 3.7.1.14), encoded by bww:bwei_1512 or btf:YBT020_16225.
- NAD + CoA + Acetaldehyde <=> NADH + Acetyl-CoA + H+ in the cytosol. Acetaldehyde Dehydrogenase (Acetylating) (EC 1.2.1.10), encoded by aui:APT62_03175.
- Acetyl-CoA + Succinyl-CoA <=> 3-Oxoadipyl-CoA + CoA in the cytosol. Succinyl-CoA:acetyl-CoA C-acyltransferase (EC 2.3.1.-, 2.3.1.16, 2.3.1.174), encoded by avs:AWM76_09210.
- (3S)-3-Hydroxyadipyl-CoA + NAD <=> NADH + H+ + 3-Oxoadipyl-CoA in the cytosol. 3-Hydroxyadipyl-Coa Dehydrogenase (EC 1.1.1.157, 1.1.1.35), encoded by sub:SUB1806 or jpo:G7058_07160.
- (5Z)-7-carboxy-3-oxohept-5-enoyl-CoA + CoA <=> 5-Carboxy-2-pentenoyl-CoA + Acetyl-CoA in the cytosol. 3-oxo-5,6-dehydrosuberyl-CoA thiolase (EC 2.3.1.16), encoded by avs:AWM76_09205.
- (3S)-3-Hydroxyadipyl-CoA <=> H2O + 5-Carboxy-2-pentenoyl-CoA in the cytosol. 2,3-Dehydroadipyl-Coa Hydratase (EC 4.2.1.17), encoded by dex:HWD60_13890.
- Hippurate + H2O <=> Benzoate + Glycine in the cytosol. N-Benzoylglycine amidohydrolase (EC 3.5.1.32), encoded by bte:BTH_II0217 or boi:BLM15_18030.
- 2-Hydroxy-6-oxonona-2,4-diene-1,9-dioate + H2O => Succinate + H+ + Oxopent-4-enoate in the cytosol. 2-Hydroxy-6-Oxonona-2,4-Diene-1,9-Dioate Succinylhydrolase (EC 3.7.1.-, 3.7.1.14), encoded by bww:bwei_1512 or btf:YBT020_16225.
- Phenylpropanoate + NADH + O2 + H+ => cis-3-(3-carboxyethyl)-3,5-cyclohexadiene-1,2-diol + NAD in the cytosol. 3-phenylpropanoate,NADH:oxygen oxidoreductase (2,3-hydroxylating) (EC 1.14.12.19), encoded by mse:Msed_0487 or sto:STK_00920.
- 2-Oxepin-2(3H)-ylideneacetyl-CoA => 2-(1,2-Epoxy-1,2-dihydrophenyl)acetyl-CoA in the cytosol. 2-(1,2-Epoxy-1,2-Dihydrophenyl)Acetyl-Coa Isomerase (EC 5.3.3.18), encoded by avs:AWM76_09205.
- Caffeoyl-CoA + S-Adenosyl-L-methionine <=> Feruloyl-CoA + S-Adenosyl-homocysteine + H+ in the cytosol. Caffeoyl-CoA O-methyltransferase (EC 2.1.1.104), encoded by bbd:Belba_1861.